Pathway: Metabolic pathways - Nitrosomonas domestica wSCUT-1
KEGG pathway ndm01100
Organism: Nitrosomonas domestica wSCUT-1
The steps and any description are KEGG's general ones. This genome's genes are matched to them by orthology.
Only part of this genome's gene assignments is listed here.
Class: Pathway map

Reactions:
Acetyl-[acyl-carrier protein] + Malonyl-[acyl-carrier protein] <=> Acetoacetyl-[acp]. Acetyl-[acyl-carrier protein] + Malonyl-[acyl-carrier protein] <=> Acetoacetyl-[acp] + CO2 + Acyl-carrier protein (R04355, EC 2.3.1.179). Catalysed by 3-oxoacyl-[acyl-carrier-protein] synthase II: fabF (RBH92_04540).
Butyryl-[acp] + Malonyl-[acyl-carrier protein] <=> 3-Oxohexanoyl-[acp]. Butyryl-[acp] + Malonyl-[acyl-carrier protein] <=> 3-Oxohexanoyl-[acp] + CO2 + Acyl-carrier protein (R04952, EC 2.3.1.179). Catalysed by 3-oxoacyl-[acyl-carrier-protein] synthase II: fabF.
Hexanoyl-[acp] + Malonyl-[acyl-carrier protein] <=> 3-Oxooctanoyl-[acp]. Hexanoyl-[acp] + Malonyl-[acyl-carrier protein] <=> 3-Oxooctanoyl-[acp] + CO2 + Acyl-carrier protein (R04957, EC 2.3.1.179). Catalysed by 3-oxoacyl-[acyl-carrier-protein] synthase II: fabF.
Octanoyl-[acp] + Malonyl-[acyl-carrier protein] <=> 3-Oxodecanoyl-[acp]. Octanoyl-[acp] + Malonyl-[acyl-carrier protein] <=> 3-Oxodecanoyl-[acp] + CO2 + Acyl-carrier protein (R04960, EC 2.3.1.179). Catalysed by 3-oxoacyl-[acyl-carrier-protein] synthase II: fabF.
Decanoyl-[acp] + Malonyl-[acyl-carrier protein] <=> 3-Oxododecanoyl-[acp]. Decanoyl-[acp] + Malonyl-[acyl-carrier protein] <=> 3-Oxododecanoyl-[acp] + CO2 + Acyl-carrier protein (R04963, EC 2.3.1.179). Catalysed by 3-oxoacyl-[acyl-carrier-protein] synthase II: fabF.
Dodecanoyl-[acyl-carrier protein] + Malonyl-[acyl-carrier protein] <=> 3-Oxotetradecanoyl-[acp]. Dodecanoyl-[acyl-carrier protein] + Malonyl-[acyl-carrier protein] <=> 3-Oxotetradecanoyl-[acp] + CO2 + Acyl-carrier protein (R04726, EC 2.3.1.179). Catalysed by 3-oxoacyl-[acyl-carrier-protein] synthase II: fabF.
Tetradecanoyl-[acp] + Malonyl-[acyl-carrier protein] <=> 3-Oxohexadecanoyl-[acp]. Tetradecanoyl-[acp] + Malonyl-[acyl-carrier protein] <=> 3-Oxohexadecanoyl-[acp] + CO2 + Acyl-carrier protein (R04968, EC 2.3.1.179). Catalysed by 3-oxoacyl-[acyl-carrier-protein] synthase II: fabF.
Fumarate <=> (S)-Malate. (S)-Malate <=> Fumarate + H2O (R01082, EC 4.2.1.2). Catalysed by fumarate hydratase, class II: fumC (RBH92_06720).
Succinate <=> Succinyl-CoA. ATP + Succinate + CoA <=> ADP + Orthophosphate + Succinyl-CoA (R00405, EC 6.2.1.5). Catalysed by succinyl-CoA synthetase alpha subunit: sucD (RBH92_10360).
L-Methionine <=> S-Adenosyl-L-methionine. Orthophosphate + Diphosphate + S-Adenosyl-L-methionine <=> ATP + L-Methionine + H2O (R00177, EC 2.5.1.6). Catalysed by S-adenosylmethionine synthetase: metK (RBH92_06885).
5'-Phosphoribosyl-N-formylglycinamide <=> 2-(Formamido)-N1-(5'-phosphoribosyl)acetamidine. ATP + 5'-Phosphoribosyl-N-formylglycinamide + L-Glutamine + H2O <=> ADP + Orthophosphate + 2-(Formamido)-N1-(5'-phosphoribosyl)acetamidine + L-Glutamate (R04463, EC 6.3.5.3). Catalysed by phosphoribosylformylglycinamidine synthase: purL (RBH92_07720).
2-(Formamido)-N1-(5'-phosphoribosyl)acetamidine <=> Aminoimidazole ribotide. ATP + 2-(Formamido)-N1-(5'-phosphoribosyl)acetamidine <=> ADP + Orthophosphate + Aminoimidazole ribotide (R04208, EC 6.3.3.1). Catalysed by phosphoribosylformylglycinamidine cyclo-ligase: purM (RBH92_13560).
3-Phospho-D-glycerate <=> 2-Phospho-D-glycerate. 2-Phospho-D-glycerate <=> 3-Phospho-D-glycerate (R01518, EC 5.4.2.11). Catalysed by 2,3-bisphosphoglycerate-dependent phosphoglycerate mutase: gpmA (RBH92_01410).
Phosphoenolpyruvate <=> Pyruvate. ATP + Pyruvate <=> ADP + Phosphoenolpyruvate (R00200, EC 2.7.1.40). Catalysed by pyruvate kinase: pyk (RBH92_13080).
3-(Imidazol-4-yl)-2-oxopropyl phosphate <=> L-Histidinol phosphate. L-Histidinol phosphate + 2-Oxoglutarate <=> 3-(Imidazol-4-yl)-2-oxopropyl phosphate + L-Glutamate (R03243, EC 2.6.1.9). Catalysed by histidinol-phosphate aminotransferase: hisC (RBH92_09855), hisC (RBH92_11725).
L-Glutamate <=> L-Glutamyl-tRNA(Glu). tRNA(Glu) + L-Glutamate + ATP <=> L-Glutamyl-tRNA(Glu) + Diphosphate + AMP (R05578, EC 6.1.1.17). Catalysed by glutamyl-tRNA synthetase: gltX (RBH92_09790).
L-Glutamyl-tRNA(Glu) <=> (S)-4-Amino-5-oxopentanoate. L-Glutamyl-tRNA(Glu) + NADPH + H+ <=> (S)-4-Amino-5-oxopentanoate + tRNA(Glu) + NADP+ (R04109, EC 1.2.1.70). Catalysed by glutamyl-tRNA reductase: hemA (RBH92_03875).
Glycine <=> Ammonia. Glycine + Tetrahydrofolate + NAD+ <=> 5,10-Methylenetetrahydrofolate + Ammonia + CO2 + NADH + H+ (R01221, EC 1.4.1.27). Catalysed by glycine cleavage system T protein (aminomethyltransferase): gcvT (RBH92_07330).
Malonyl-[acp] methyl ester <=> 3-Ketoglutaryl-[acp] methyl ester. Malonyl-[acp] methyl ester + Malonyl-[acyl-carrier protein] <=> 3-Ketoglutaryl-[acp] methyl ester + CO2 + Acyl-carrier protein (R10115, EC 2.3.1.179). Catalysed by 3-oxoacyl-[acyl-carrier-protein] synthase II: fabF.
Glutaryl-[acp] methyl ester <=> 3-Ketopimeloyl-[acp] methyl ester. Glutaryl-[acp] methyl ester + Malonyl-[acyl-carrier protein] <=> 3-Ketopimeloyl-[acp] methyl ester + CO2 + Acyl-carrier protein (R10119, EC 2.3.1.179). Catalysed by 3-oxoacyl-[acyl-carrier-protein] synthase II: fabF.
GTP <=> 2,5-Diamino-6-(5-phospho-D-ribosylamino)pyrimidin-4(3H)-one. GTP + 4 H2O <=> Formate + 2,5-Diamino-6-(5-phospho-D-ribosylamino)pyrimidin-4(3H)-one + 2 Orthophosphate (R00425, EC 3.5.4.25). Catalysed by 3,4-dihydroxy 2-butanone 4-phosphate synthase / GTP cyclohydrolase II: ribBA (RBH92_11840).
D-Ribulose 5-phosphate <=> L-3,4-Dihydroxybutan-2-one 4-phosphate. D-Ribulose 5-phosphate <=> L-3,4-Dihydroxybutan-2-one 4-phosphate + Formate (R07281, EC 4.1.99.12). Catalysed by 3,4-dihydroxy 2-butanone 4-phosphate synthase / GTP cyclohydrolase II: ribBA.
Thiamin monophosphate <=> Thiamin diphosphate. ATP + Thiamin monophosphate <=> ADP + Thiamin diphosphate (R00617, EC 2.7.4.16). Catalysed by thiamine-monophosphate kinase: thiL (RBH92_11825).
(2S,4S)-4-Hydroxy-2,3,4,5-tetrahydrodipicolinate <=> 2,3,4,5-Tetrahydrodipicolinate. 2,3,4,5-Tetrahydrodipicolinate + NAD+ + H2O <=> (2S,4S)-4-Hydroxy-2,3,4,5-tetrahydrodipicolinate + NADH + H+ (R04198, EC 1.17.1.8). Catalysed by 4-hydroxy-tetrahydrodipicolinate reductase: dapB (RBH92_03410).
(2S,4S)-4-Hydroxy-2,3,4,5-tetrahydrodipicolinate <=> 2,3,4,5-Tetrahydrodipicolinate. 2,3,4,5-Tetrahydrodipicolinate + NADP+ + H2O <=> (2S,4S)-4-Hydroxy-2,3,4,5-tetrahydrodipicolinate + NADPH + H+ (R04199, EC 1.17.1.8). Catalysed by 4-hydroxy-tetrahydrodipicolinate reductase: dapB.
2,3,4,5-Tetrahydrodipicolinate <=> N-Succinyl-2-L-amino-6-oxoheptanedioate. Succinyl-CoA + 2,3,4,5-Tetrahydrodipicolinate + H2O <=> CoA + N-Succinyl-2-L-amino-6-oxoheptanedioate (R04365, EC 2.3.1.117). Catalysed by 2,3,4,5-tetrahydropyridine-2,6-dicarboxylate N-succinyltransferase: dapD (RBH92_06420).
N-Acetyl-L-glutamate <=> N-Acetyl-L-glutamate 5-phosphate. ATP + N-Acetyl-L-glutamate <=> ADP + N-Acetyl-L-glutamate 5-phosphate (R02649, EC 2.7.2.8). Catalysed by acetylglutamate kinase: argB (RBH92_00855).
N-Acetyl-L-glutamate 5-phosphate <=> N-Acetyl-L-glutamate 5-semialdehyde. N-Acetyl-L-glutamate 5-semialdehyde + Orthophosphate + NADP+ <=> N-Acetyl-L-glutamate 5-phosphate + NADPH + H+ (R03443, EC 1.2.1.38). Catalysed by N-acetyl-gamma-glutamyl-phosphate reductase: argC (RBH92_03285).
7-Carboxy-7-carbaguanine <=> 7-Cyano-7-carbaguanine. 2 ATP + Ammonia + 7-Carboxy-7-carbaguanine <=> 2 AMP + 2 Diphosphate + 7-Cyano-7-carbaguanine (R09978, EC 6.3.4.20). Catalysed by 7-cyano-7-deazaguanine synthase: queC (RBH92_00640).
2-Dehydro-3-deoxy-D-arabino-heptonate 7-phosphate <=> 3-Dehydroquinate. 2-Dehydro-3-deoxy-D-arabino-heptonate 7-phosphate <=> 3-Dehydroquinate + Orthophosphate (R03083, EC 4.2.3.4). Catalysed by 3-dehydroquinate synthase: aroB (RBH92_03365).
Acetate <=> Acetyl-CoA. ATP + Acetate + CoA <=> AMP + Diphosphate + Acetyl-CoA (R00235, EC 6.2.1.1). Catalysed by acetyl-CoA synthetase: acs (RBH92_08230).
O-Phospho-4-hydroxy-L-threonine <=> 2-Amino-3-oxo-4-phosphonooxybutyrate. O-Phospho-4-hydroxy-L-threonine + NAD+ <=> 2-Amino-3-oxo-4-phosphonooxybutyrate + NADH + H+ (R05681, EC 1.1.1.262). Catalysed by 4-hydroxythreonine-4-phosphate dehydrogenase: pdxA (RBH92_06155).
2-Amino-3-oxo-4-phosphonooxybutyrate <=> 3-Amino-2-oxopropyl phosphate. 2-Amino-3-oxo-4-phosphonooxybutyrate <=> 3-Amino-2-oxopropyl phosphate + CO2 (R07406, EC 1.1.1.262). Catalysed by 4-hydroxythreonine-4-phosphate dehydrogenase: pdxA.
Orotate + 5-Phospho-alpha-D-ribose 1-diphosphate <=> Orotidine 5'-phosphate. Orotidine 5'-phosphate + Diphosphate <=> Orotate + 5-Phospho-alpha-D-ribose 1-diphosphate (R01870, EC 2.4.2.10). Catalysed by orotate phosphoribosyltransferase: pyrE (RBH92_12075).
L-Threonine <=> 2-Oxobutanoate. L-Threonine <=> 2-Oxobutanoate + Ammonia (R00996, EC 4.3.1.19). Catalysed by threonine dehydratase: ilvA (RBH92_12920).
dTMP <=> dTDP. ATP + dTMP <=> ADP + dTDP (R02094, EC 2.7.4.9). Catalysed by dTMP kinase: tmk (RBH92_08775).
alpha-D-Glucosamine 1-phosphate <=> N-Acetyl-alpha-D-glucosamine 1-phosphate. Acetyl-CoA + alpha-D-Glucosamine 1-phosphate <=> CoA + N-Acetyl-alpha-D-glucosamine 1-phosphate (R05332, EC 2.3.1.157). Catalysed by bifunctional UDP-N-acetylglucosamine pyrophosphorylase / glucosamine-1-phosphate N-acetyltransferase: glmU (RBH92_00765).
N-Acetyl-alpha-D-glucosamine 1-phosphate <=> UDP-N-acetyl-alpha-D-glucosamine. UTP + N-Acetyl-alpha-D-glucosamine 1-phosphate <=> Diphosphate + UDP-N-acetyl-alpha-D-glucosamine (R00416, EC 2.7.7.23). Catalysed by bifunctional UDP-N-acetylglucosamine pyrophosphorylase / glucosamine-1-phosphate N-acetyltransferase: glmU.
L-Tyrosine <=> 3-(4-Hydroxyphenyl)pyruvate. L-Tyrosine + 2-Oxoglutarate <=> 3-(4-Hydroxyphenyl)pyruvate + L-Glutamate (R00734, EC 2.6.1.9). Catalysed by histidinol-phosphate aminotransferase: hisC.
L-Serine <=> Pyruvate. L-Serine <=> Pyruvate + Ammonia (R00220, EC 4.3.1.19). Catalysed by threonine dehydratase: ilvA.
L-Glutamate + L-Cysteine <=> gamma-L-Glutamyl-L-cysteine. ATP + L-Glutamate + L-Cysteine <=> ADP + Orthophosphate + gamma-L-Glutamyl-L-cysteine (R00894, EC 6.3.2.2). Catalysed by glutamate---cysteine ligase: gshA (RBH92_03925).
Xanthosine 5'-phosphate <=> GMP. ATP + Xanthosine 5'-phosphate + Ammonia <=> AMP + Diphosphate + GMP (R01230, EC 6.3.5.2). Catalysed by GMP synthase (glutamine-hydrolysing): guaA (RBH92_08950).
Xanthosine 5'-phosphate <=> GMP. ATP + Xanthosine 5'-phosphate + L-Glutamine + H2O <=> AMP + Diphosphate + GMP + L-Glutamate (R01231, EC 6.3.5.2). Catalysed by GMP synthase (glutamine-hydrolysing): guaA.
Agmatine <=> Putrescine. Agmatine + H2O <=> Putrescine + Urea (R01157, EC 3.5.3.11). Catalysed by agmatinase: speB (RBH92_14035).
Sulfate <=> Adenylyl sulfate. ATP + Sulfate <=> Diphosphate + Adenylyl sulfate (R00529, EC 2.7.7.4). Catalysed by sulfate adenylyltransferase subunit 2: cysD (RBH92_14110).
[Protein]-S8-aminomethyldihydrolipoyllysine + Tetrahydrofolate <=> Dihydrolipoylprotein + 5,10-Methylenetetrahydrofolate + Ammonia (R04125, EC 2.1.2.10). Catalysed by glycine cleavage system T protein (aminomethyltransferase): gcvT.
UDP-alpha-D-galactose <=> UDP-glucose. UDP-glucose <=> UDP-alpha-D-galactose (R00291, EC 5.1.3.2). Catalysed by UDP-glucose 4-epimerase: galE (RBH92_07645).
Phenylpyruvate <=> L-Phenylalanine. L-Phenylalanine + 2-Oxoglutarate <=> Phenylpyruvate + L-Glutamate (R00694, EC 2.6.1.9). Catalysed by histidinol-phosphate aminotransferase: hisC.
Ubiquinone + NADH + H+ => Ubiquinol + NAD+. Ubiquinone + NADH + H+ + 4 H+ <=> Ubiquinol + NAD+ + 4 H+ (R11945, EC 7.1.1.2). Catalysed by NADH-quinone oxidoreductase subunit F: nuoF (RBH92_02285); NADH-quinone oxidoreductase subunit H: nuoH (RBH92_02295); NADH-quinone oxidoreductase subunit L: nuoL (RBH92_02315).
Malonyl-[acyl-carrier protein] + Hexadecanoyl-[acp] <=> 3-Oxostearoyl-[acp]. Hexadecanoyl-[acp] + Malonyl-[acyl-carrier protein] <=> 3-Oxostearoyl-[acp] + Acyl-carrier protein + CO2 (R07762, EC 2.3.1.179). Catalysed by 3-oxoacyl-[acyl-carrier-protein] synthase II: fabF.
Acetate <=> Acetyl adenylate. ATP + Acetate <=> Diphosphate + Acetyl adenylate (R00316, EC 6.2.1.1). Catalysed by acetyl-CoA synthetase: acs.
Acetyl adenylate <=> Acetyl-CoA. Acetyl adenylate + CoA <=> AMP + Acetyl-CoA (R00236, EC 6.2.1.1). Catalysed by acetyl-CoA synthetase: acs.
Phosphoenolpyruvate <=> Pyruvate. Nucleoside triphosphate + Pyruvate <=> NDP + Phosphoenolpyruvate (R02320, EC 2.7.1.40). Catalysed by pyruvate kinase: pyk.
Itaconate <=> Itaconyl-CoA. ATP + Itaconate + CoA <=> ADP + Orthophosphate + Itaconyl-CoA (R02404, EC 6.2.1.5). Catalysed by succinyl-CoA synthetase alpha subunit: sucD.
GDP <=> GTP. GTP + Pyruvate <=> GDP + Phosphoenolpyruvate (R00430, EC 2.7.1.40). Catalysed by pyruvate kinase: pyk.
dATP <=> dADP. dATP + Pyruvate <=> dADP + Phosphoenolpyruvate (R01138, EC 2.7.1.40). Catalysed by pyruvate kinase: pyk.
dUDP <=> dUMP. ATP + dUMP <=> ADP + dUDP (R02098, EC 2.7.4.9). Catalysed by dTMP kinase: tmk.
dGDP <=> dGTP. dGTP + Pyruvate <=> dGDP + Phosphoenolpyruvate (R01858, EC 2.7.1.40). Catalysed by pyruvate kinase: pyk.
Urea <=> HCO3-. Urea + 2 H2O <=> HCO3- + 2 Ammonia (R13420, EC 3.5.1.5). Catalysed by urease subunit alpha: ureC (RBH92_02675).
Propanoate <=> Propanoyl-CoA. ATP + Propanoate + CoA <=> AMP + Diphosphate + Propanoyl-CoA (R00925, EC 6.2.1.1). Catalysed by acetyl-CoA synthetase: acs.
(S)-2-Aminobutanoate <=> gamma-L-Glutamyl-L-2-aminobutyrate. ATP + L-Glutamate + (S)-2-Aminobutanoate <=> ADP + Orthophosphate + gamma-L-Glutamyl-L-2-aminobutyrate (R10993, EC 6.3.2.2). Catalysed by glutamate---cysteine ligase: gshA.
Acyl-[acyl-carrier protein] + Malonyl-[acyl-carrier protein] <=> 3-Oxoacyl-[acyl-carrier protein] + CO2 + Acyl-carrier protein (R02768, EC 2.3.1.179). Catalysed by 3-oxoacyl-[acyl-carrier-protein] synthase II: fabF.

Other genes on the map:
atpA (RBH92_00745): F-type H+/Na+-transporting ATPase subunit alpha [K02111; EC 7.1.2.2, 7.2.2.1]

Modules complete in this genome:
De novo purine biosynthesis, PRPP + glutamine => IMP (M00048)
NADH:quinone oxidoreductase, prokaryotes (M00144)
Isoleucine biosynthesis, threonine => 2-oxobutanoate => isoleucine (M00570)
F-type ATPase, prokaryotes and chloroplasts (M00157)
PreQ1 biosynthesis, GTP => 7-Aminomethyl-7-deazaguanine (M00988)
